One subsystem of 1227363.6 (emmamglass/ProbioticsAndWomensHealth), a genome-scale metabolic model of Ligilactobacillus saerimneri 30a: 13 reactions and 18 genes.
The model file names no subsystems; reactions are grouped by the subsystem or pathway that their identifiers have in BiGG, VMH, KEGG or MetaCyc, so a group may be only a fragment of its pathway.
Identifiers like salx:SALLE_v1c03860 are KEGG genes, often of other species, which seem to stand in for this genome's matching genes.

1. Phosphoglucomutase, EC 5.4.2.2, 5.4.2.7
   Ribose 1-phosphate <=> alpha-D-Ribose 5-phosphate  (cytosol)
   Genes: salx:SALLE_v1c03860 or lsl:LSL_1176

2. Transketolase, EC 2.2.1.1
   D-Xylulose5-phosphate + alpha-D-Ribose 5-phosphate <=> Glyceraldehyde3-phosphate + Sedoheptulose7-phosphate  (cytosol)
   Genes: lpx:ASU28_14140

3. Transaldolase, EC 2.2.1.2
   Glyceraldehyde3-phosphate + Sedoheptulose7-phosphate <=> D-fructose-6-phosphate + D-Erythrose4-phosphate  (cytosol)
   Genes: lps:LPST_C2889 or lsl:LSL_1947 or cpat:CLPA_c08110

4. D-Fructose 6-phosphate:D-glyceraldehyde-3-phosphate glycolaldehyde transferase, EC 2.2.1.1
   D-Xylulose5-phosphate + D-Erythrose4-phosphate <=> Glyceraldehyde3-phosphate + 6-O-phosphonato-beta-D-fructofuranose  (cytosol)
   Genes: lpx:ASU28_14140

5. ATP:(R)-glycerate 2-phosphotransferase, EC 2.7.1.-, 2.7.1.165, 2.7.1.31
   Glycerate + ATP <=> 2-Phospho-D-glycerate + ADP + H+  (cytosol)
   Genes: lor:AYI71_15520

6. 6-phosphoglucose dehydrogenase, EC 1.1.1.49
   NADP + beta-D-Glucose 6-phosphate <=> 6-phospho-D-glucono-1-5-lactone + NADPH + H+  (cytosol)
   Genes: lsi:HN6_00429

7. 6-Phosphogluconolactonase, EC 3.1.1.31
   H2O + 6-phospho-D-glucono-1-5-lactone <=> H+ + 6-Phospho-D-gluconate  (cytosol)
   Genes: lpl:lp_2219

8. Phosphogluconate Dehydrogenase (Decarboxylating), EC 1.1.1.351, 1.1.1.44
   NADP + 6-Phospho-D-gluconate <=> NADPH + D-Ribulose5-phosphate + CO2  (cytosol)
   Genes: lrm:LRC_12450 or snu:SPNA45_01674

9. Erythrose-4-Phosphate Epimerase, EC 5.1.3.1
   D-Ribulose5-phosphate <=> D-Xylulose5-phosphate  (cytosol)
   Genes: lsl:LSL_1948

10. 5-phosphoribose isomerase, EC 5.3.1.6
   ribose-5-phosphate <=> D-Ribulose5-phosphate  (cytosol)
   Genes: lagl:BEN83_00555

11. Ribokinase, EC 2.7.1.15
   ATP + D-Ribose <=> ADP + H+ + ribose-5-phosphate  (cytosol)
   Genes: mbj:KQ51_01759 or pmib:BB2000_1246 or lrt:LRI_0681

12. 5-phosphoribose pyrophosphorylase, EC 2.7.6.1
   ATP + ribose-5-phosphate <=> AMP + H+ + PRPP  (cytosol)
   Genes: lagl:BEN83_08510 or lrm:LRC_04590

13. Deoxyribokinase, EC 2.7.1.15
   deoxyribose-5-phosphate + ADP + H+ <=> Thyminose + ATP  (cytosol)
   Genes: mbj:KQ51_01759 or pmib:BB2000_1246 or lrt:LRI_0681

Subsystem: Pentose phosphate pathway